Gut microbiome atlas model msp_0785: Ubiquinone and other terpenoid-quinone biosynthesis
Organism: Collinsella tanakaei (metagenomic species pangenome msp_0785)
8 reactions.
The model file names no subsystems; reactions are grouped by the subsystem or pathway that their identifiers have in BiGG, VMH, KEGG or MetaCyc, so a group may be only a fragment of its pathway.

1. L-Tyrosine:2-oxoglutarate aminotransferase, EC 2.6.1.1, 2.6.1.1, 2.6.1.9, 2.6.1.5, 2.6.1.57, 2.6.1.9
   2-Oxoglutarate + L-Tyrosine <-> L-Glutamate + p-hydroxyphenylpyruvate  (cytosol)

2. Octaprenyl-hydroxybenzoate decarboxylase, EC 4.1.1.-
   H+ + 3-Octaprenyl-4-hydroxybenzoate -> CO2 + 2-Octaprenylphenol  (cytosol)

3. rxn03397, EC 2.1.1.-
   S-Adenosyl-L-methionine + 2-Octaprenyl-6-methoxy-1,4-benzoquinone -> S-Adenosyl-homocysteine + H+ + 2-Octaprenyl-3-methyl-6-methoxy-1,4-benzoquinone  (cytosol)

4. rxn04673, EC 2.5.1.-
   1-4-Dihydroxy-2-naphthoate + Phytyl diphosphate -> CO2 + PPi + H+ + Demethylphylloquinone  (cytosol)

5. rxn04674, EC 2.1.1.-
   S-Adenosyl-L-methionine + Demethylphylloquinone -> S-Adenosyl-homocysteine + H+ + Vitamin K1  (cytosol)

6. s-adenosylmethione:2-demethylmenaquinol methyltransferase, EC 2.1.1.-
   S-Adenosyl-L-methionine + H+ + 2dmmq7 -> S-Adenosyl-homocysteine + mql7  (cytosol)

7. rxn11642, EC 4.1.1.-
   CO2 + 2-Polyprenylphenol <-> H+ + 4-Hydroxy-3-polyprenylbenzoate  (cytosol)

8. 2-succinyl-5-enolpyruvyl-6-hydroxy-3-cyclohexene-1-carboxylate, EC 2.2.1.9
   2-Oxoglutarate + H+ + Isochorismate -> CO2 + 2-Succinyl-5-enolpyruvyl-6-hydroxy-3-cyclohexene-1-carboxylate  (cytosol)